Unconfirmed_Organism:___SEED_model (rprops/Ramlibacter--CW): Pyrimidine metabolism
Organism: an organism or community that the file does not name
32 reactions and 28 genes.
The model file names no subsystems; reactions are grouped by the subsystem or pathway that their identifiers have in BiGG, VMH, KEGG or MetaCyc, so a group may be only a fragment of its pathway.

1. ATP:CMP phosphotransferase (rxn00364_c0), EC 2.7.4.14, 2.7.4.25
   ATP + CMP + H+ <=> ADP + CDP  (cytosol_0)
   Genes: Ga0182890_11876

2. ATP CDP phosphotransferase (rxn00409_c0), EC 2.7.4.6
   ATP + CDP <=> ADP + CTP  (cytosol_0)
   Genes: Ga0182890_110103

3. UTP:ammonia ligase(ADP-forming) (rxn00410_c0), EC 6.3.4.2
   ATP + NH3 + UTP <=> ADP + Phosphate + CTP + 2 H+  (cytosol_0)
   Genes: Ga0182890_10924 or Ga0182890_108118

4. ATP dCMP phosphotransferase (rxn01219_c0), EC 2.7.4.14, 2.7.4.25
   ATP + H+ + dCMP <=> ADP + dCDP  (cytosol_0)
   Genes: Ga0182890_11876

5. ATP dCDP phosphotransferase (rxn01673_c0), EC 2.7.4.6
   ATP + dCDP <=> ADP + dCTP  (cytosol_0)
   Genes: Ga0182890_110103

6. dCTP aminohydrolase (dUMP-forming) (rxn05059_c0), EC 3.5.4.30
   2 H2O + dCTP <=> PPi + NH3 + H+ + dUMP  (cytosol_0)
   Genes: Ga0182890_11226

7. ATP dUMP phosphotransferase (rxn01517_c0), EC 2.7.4.4, 2.7.4.9
   ATP + H+ + dUMP <=> ADP + dUDP  (cytosol_0)
   Genes: Ga0182890_11418

8. ATP dUDP phosphotransferase (rxn01678_c0), EC 2.7.4.6
   ATP + dUDP <=> ADP + dUTP  (cytosol_0)
   Genes: Ga0182890_110103

9. dUTP nucleotidohydrolase (rxn01519_c0), EC 3.6.1.19, 3.6.1.23
   H2O + dUTP => PPi + 2 H+ + dUMP  (cytosol_0)
   Genes: Ga0182890_11510 or Ga0182890_12014

10. 2 Deoxyuridine 5 monophosphate phosphohydrolase (rxn01521_c0), EC 3.1.3.5
   H2O + dUMP => Phosphate + Deoxyuridine  (cytosol_0)
   Genes: (Ga0182890_106273 or Ga0182890_106274) or Ga0182890_10964

11. 5,10-Methylenetetrahydrofolate:dUMP C-methyltransferase (rxn01520_c0), EC 2.1.1.45
   5-10-Methylenetetrahydrofolate + dUMP => dTMP + Dihydrofolate  (cytosol_0)
   Genes: Ga0182890_11964

12. Thymidylate 5'-phosphohydrolase (rxn01145_c0), EC 3.1.3.35, 3.1.3.5
   H2O + dTMP => Phosphate + Thymidine  (cytosol_0)
   Genes: Ga0182890_106274 or Ga0182890_106273

13. 2'-Deoxycytidine 5'-monophosphate phosphohydrolase (rxn01218_c0), EC 3.1.3.-, 3.1.3.5
   H2O + dCMP => Phosphate + Deoxycytidine  (cytosol_0)
   Genes: Ga0182890_106274 or Ga0182890_106273

14. Deoxycytidine aminohydrolase (rxn01800_c0), EC 3.5.4.14, 3.5.4.5
   H2O + H+ + Deoxycytidine => NH3 + Deoxyuridine  (cytosol_0)
   Genes: Ga0182890_11226

15. Orotidine 5 phosphate diphosphate phospho alpha D ribosyl transferase (rxn01362_c0), EC 2.4.2.10
   PRPP + Orotate => PPi + H+ + Orotidylic acid  (cytosol_0)
   Genes: Ga0182890_11844

16. orotidine 5 phosphate carboxy lyase UMP forming (rxn00710_c0), EC 4.1.1.23
   H+ + Orotidylic acid => CO2 + UMP  (cytosol_0)
   Genes: Ga0182890_10669

17. Uridine 5'-monophosphate phosphohydrolase (rxn00708_c0), EC 3.1.3.5
   H2O + UMP => Phosphate + Uridine  (cytosol_0)
   Genes: Ga0182890_106274 or Ga0182890_106273

18. ATP UMP phosphotransferase (rxn00119_c0), EC 2.7.4.14, 2.7.4.22, 2.7.4.4
   ATP + H+ + UMP <=> ADP + UDP  (cytosol_0)
   Genes: Ga0182890_11418

19. (S)-Dihydroorotate amidohydrolase (rxn01465_c0), EC 3.5.2.3
   H2O + S-Dihydroorotate <=> H+ + N-Carbamoyl-L-aspartate  (cytosol_0)
   Genes: Ga0182890_11677

20. Cytidine-5'-monophosphate phosphohydrolase (rxn00363_c0), EC 3.1.3.5, 3.1.3.91
   H2O + CMP => Phosphate + Cytidine  (cytosol_0)
   Genes: Ga0182890_106274 or Ga0182890_106273

21. ITP:cytidine 5'-phosphotransferase (rxn00707_c0), EC 2.7.1.48
   ITP + Cytidine <=> CMP + H+ + IDP  (cytosol_0)
   Genes: Ga0182890_11876

22. Cytidine aminohydrolase (rxn01368_c0), EC 3.5.4.5
   H2O + H+ + Cytidine => NH3 + Uridine  (cytosol_0)
   Genes: Ga0182890_11226

23. uracil hydro lyase adding D ribose 5 phosphatepseudouridine 5 phosphate forming (rxn00776_c0), EC 3.2.-.-, 4.2.1.70
   Uracil + ribose-5-phosphate => H2O + Pseudouridine 5'-phosphate  (cytosol_0)
   Genes: (Ga0182890_10961 and Ga0182890_10545) or unknown genes and Ga0182890_106496 and (Ga0182890_106103 or Ga0182890_106497) and unknown genes

24. UMP diphosphate phospho alpha D ribosyltransferase (rxn00711_c0), EC 2.4.2.9
   Uracil + PRPP => PPi + H+ + UMP  (cytosol_0)
   Genes: (Ga0182890_11839 or Ga0182890_106404) and Ga0182890_11839

25. hydrogen carbonate L glutamine amido ligase ADP forming carbamate phosphorylating (rxn00414_c0), EC 6.3.5.5
   H2O + 2 ATP + L-Glutamine + H2CO3 => 2 ADP + Phosphate + L-Glutamate + 2 H+ + Carbamoylphosphate  (cytosol_0)
   Genes: Ga0182890_12414 and Ga0182890_107327

26. Carbamoyl-phosphate:L-aspartate carbamoyltransferase (rxn01018_c0), EC 2.1.3.2
   L-Aspartate + Carbamoylphosphate => Phosphate + H+ + N-Carbamoyl-L-aspartate  (cytosol_0)
   Genes: Ga0182890_11840

27. ATP dTDP phosphotransferase (rxn01512_c0), EC 2.7.4.6
   ATP + dTDP <=> ADP + TTP  (cytosol_0)
   Genes: Ga0182890_110103

28. 5,6-Dihydrouracil amidohydrolase (rxn01626_c0), EC 3.5.2.2
   H2O + Hydrouracil => H+ + 3-Ureidopropanoate  (cytosol_0)
   Genes: Ga0182890_106298

29. 5,6-Dihydrothymine amidohydrolase (rxn02190_c0), EC 3.5.2.2
   H2O + Dihydrothymine => H+ + 3-Ureidoisobutyrate  (cytosol_0)
   Genes: Ga0182890_106298

30. NADPH oxidized thioredoxin oxidoreductase (rxn05289_c0), EC 1.6.4.5, 1.8.1.9
   NADPH + H+ + trdox <=> NADP + trdrd  (cytosol_0)
   Genes: Ga0182890_12130 or Ga0182890_111147

31. ATP UDP phosphotransferase (rxn00117_c0), EC 2.7.4.6
   ATP + UDP <=> ADP + UTP  (cytosol_0)
   Genes: Ga0182890_110103

32. UTP L glutamine amido ligase ADP forming (rxn00412_c0), EC 6.3.4.2
   H2O + ATP + L-Glutamine + UTP => ADP + Phosphate + L-Glutamate + CTP + 2 H+  (cytosol_0)
   Genes: Ga0182890_10924 or Ga0182890_108118